Starch and sucrose metabolism in Borrelia turicatae
Subsystem of 142.3 (emmamglass/PATHGENN), a genome-scale metabolic model of Borrelia turicatae. It holds 6 reactions and 9 genes.
The model file names no subsystems; reactions are grouped by the subsystem or pathway that their identifiers have in BiGG, VMH, KEGG or MetaCyc, so a group may be only a fragment of its pathway.
Gene identifiers with a prefix, such as btu:BT0_B14, appear to be sequence matches in KEGG and can belong to other species.

reaction | equation | compartment | EC | gene rule | PMID
Protein-N(pai)-phosphohistidine:sugar N(pai)-phosphotransferase | Maltose + Protein N-pros-phosphohistidine <-> maltose-6-phosphate + Protein histidine | cytosol | 2.7.1.69 | btu:BT0_B14 or btu:BT0645 or btu:BT0_B15 or btu:BT0116 or btu:BT0559 | -
R06212 | Sucrose + Protein N-pros-phosphohistidine <-> 6-Phosphosucrose + Protein histidine | cytosol | 2.7.1.69 | ehl:EHLA_2444 | -
rxn11965 | TRHL + Protein N-pros-phosphohistidine <-> Trehalose 6-phosphate + Protein histidine | cytosol | 2.7.1.69 | btu:BT0559 | -
Alpha,Alpha-Trehalase (Vacuolar) | TRHL + H2O <-> 2 D-Glucose | cytosol | 3.2.1.28 | grs:C7S20_11925 | -
1,4-alpha-D-Glucan:orthophosphate alpha-D-glucosyltransferase | Amylose + Glucose-1-phosphate <-> Starch + Phosphate | cytosol | 2.4.1.1 | btu:BT0166 | -
UDP glucuronic epimerase | UDPglucuronate <-> UDPgalacturonate | cytosol | 5.1.3.6 | bpak:X966_02220 | -

Genes: btu:BT0_B14, btu:BT0645, btu:BT0_B15, btu:BT0116, btu:BT0559, grs:C7S20_11925, ehl:EHLA_2444, btu:BT0166, bpak:X966_02220